AGORA2 Escherichia coli 179100: Heme synthesis
Organism: Escherichia coli 179100
9 reactions and 10 genes.

reaction | equation | compartment | EC | gene rule | PMID
FCLTc: Ferrochelatase, Cytosol | Fe2+ + Protoporphyrin => 2 H+ + Protoheme | cytosol | - | EC179100_RS22205 | -
HEMEOS: Heme O synthase | Farnesyl diphosphate + H2O + Protoheme => Heme O + Diphosphate | cytosol | 2.5.1.- | EC179100_RS22440 | -
G1SAT: glutamate-1-semialdehyde aminotransferase | L-Glutamate 1-semialdehyde <=> 5-Amino-4-oxopentanoate | cytosol | 5.4.3.8 | EC179100_RS23640 | -
PPBNGS: Porphobilinogen Synthase | 2 5-Amino-4-oxopentanoate => 2 H2O + H+ + Porphobilinogen | cytosol | 4.2.1.24 | EC179100_RS22730 | -
HMBS: Hydroxymethylbilane Synthase | H2O + 4 Porphobilinogen => Hydroxymethylbilane + 4 Ammonium | cytosol | 2.5.1.61, 4.3.1.8 | EC179100_RS04915 | -
UPP3S: Uroporphyrinogen-Iii Synthase | Hydroxymethylbilane => H2O + Uroporphyrinogen III | cytosol | 4.2.1.75 | EC179100_RS04920 or (EC179100_RS22890 or WP_001503888.1) | -
UPPDC1: Uroporphyrinogen Decarboxylase (Uroporphyrinogen Iii) | 4 H+ + Uroporphyrinogen III => 4 CO2 + Coproporphyrinogen III | cytosol | 4.1.1.37 | EC179100_RS03800 | -
CPPPGO: Coproporphyrinogen Oxidase (O2 Required) | Coproporphyrinogen III + 2 H+ + O2 => 2 CO2 + 2 H2O + Protoporphyrinogen IX | cytosol | 1.3.3.3 | EC179100_RS11515 | -
UPPDC2b: uroporphyrinogen decarboxylase (uroporphyrinogen I) | UroporphyrinogenI + 4 H+ => 4 CO2 + Coproporphyrinogen I | cytosol | 4.1.1.37 | EC179100_RS03800 | -